Naphthalene degradation in Caldilinea aerophila (strain DSM 14535 / JCM 11387 / NBRC 104270 / STL-6-O1)
Subsystem of Path2Models BMID000000141907, a genome-scale metabolic model of Caldilinea aerophila (strain DSM 14535 / JCM 11387 / NBRC 104270 / STL-6-O1). It holds 2 reactions and 2 genes.
The model assigns no subsystems; reactions are grouped by the KEGG pathway of their KEGG reaction, so a group may be only a fragment of its pathway. Arrows are two-way because the pipeline did not curate directions.

1. 1-hydroxymethylnaphthalene:NAD+ oxidoreductase, EC 1.1.1.1
   H(+) + NADH(2-) + 1-naphthaldehyde <=> (1-naphthyl)methanol + NAD(+)  (intracellular)
   Genes: CLDAP_13930 or CLDAP_37300

2. (2-naphthyl)methanol:NAD+ oxidoreductase, EC 1.1.1.1, 1.1.1.90
   H(+) + NADH(2-) + 2-naphthaldehyde <=> (2-naphthyl)methanol + NAD(+)  (intracellular)
   Genes: CLDAP_13930 or CLDAP_37300